A KEGG organism pathway
Organism: Rhodococcus sp. RDE2 (Prokaryotes > Bacteria > Actinomycetota > Rhodococcus)
The steps and any description are KEGG's general ones. This genome's genes are matched to them by orthology.
Only part of this genome's gene assignments is listed here.

Genes
- pnp (RDE2_19930): polyribonucleotide nucleotidyltransferase [K00962; EC 2.7.7.8]
- ruvC (RDE2_21270): crossover junction endodeoxyribonuclease RuvC [K01159; EC 3.1.21.10]
- RDE2_49240: replicative DNA helicase [K02314; EC 5.6.2.3]
- dnaB (RDE2_50340): replicative DNA helicase [K02314; EC 5.6.2.3]
- dnaG (RDE2_30900): DNA primase [K02316; EC 2.7.7.101]
- RDE2_52170: DNA primase [K02316; EC 2.7.7.101]
- RDE2_28160: DNA polymerase I [K02335; EC 2.7.7.7]
- RDE2_29580: DNA polymerase III subunit alpha [K02337; EC 2.7.7.7]
- dnaN (RDE2_00020): DNA polymerase III subunit beta [K02338; EC 2.7.7.7]
- RDE2_04120: DNA polymerase III subunit delta' [K02341; EC 2.7.7.7]
- RDE2_03000: DNA polymerase III subunit gamma/tau [K02343; EC 2.7.7.7]
- ssb_1 (RDE2_49270): single-strand DNA-binding protein [K03111]
- ssb_2 (RDE2_50310): single-strand DNA-binding protein [K03111]
- sbcC (RDE2_12150): DNA repair protein SbcC/Rad50 [K03546]
- sbcD (RDE2_12140): DNA repair protein SbcD/Mre11 [K03547]
- RDE2_52250: DNA repair protein SbcD/Mre11 [K03547]
- recA (RDE2_20260): recombination protein RecA [K03553]
- recX (RDE2_20270): regulatory protein [K03565]
- recD (RDE2_12620): exodeoxyribonuclease V alpha subunit [K03581; EC 3.1.11.5]
- recB (RDE2_12610): exodeoxyribonuclease V beta subunit [K03582; EC 3.1.11.5]
- recC (RDE2_12600): exodeoxyribonuclease V gamma subunit [K03583; EC 3.1.11.5]
- recO (RDE2_31010): DNA repair protein RecO (recombination protein O) [K03584]
- RDE2_27460: DNA repair protein RecN (Recombination protein N) [K03631]
- RDE2_18760: ATP-dependent DNA helicase RecQ [K03654; EC 5.6.2.4]
- recQ (RDE2_21530): ATP-dependent DNA helicase RecQ [K03654; EC 5.6.2.4]
- recG_1 (RDE2_18850): ATP-dependent DNA helicase RecG [K03655; EC 5.6.2.4]
- recG_2 (RDE2_51700): ATP-dependent DNA helicase RecG [K03655; EC 5.6.2.4]
- priA_1 (RDE2_21930): primosomal protein N' (replication factor Y) (superfamily II helicase) [K04066; EC 5.6.2.4]

Name of this pathway: Homologous recombination - Rhodococcus sp. RDE2
KEGG pathway rhrd03440
Class: Genetic Information Processing > Replication and repair
